Pathway: Nitrogen cycle - Aeromonas hydrophila subsp. hydrophila ATCC 7966
KEGG pathway aha01310
Organism: Aeromonas hydrophila subsp. hydrophila ATCC 7966 (Prokaryotes > Bacteria > other Gammaproteobacteria > Aeromonas)
The steps and any description are KEGG's general ones. This genome's genes are matched to them by orthology.
Class: Pathway map

This map is essentially the same as map00910 Nitrogen metabolism, but an emphasis here is how chemical compounds are transformed as a biogeochemical cycle and how different microorganisms are involved in specific transformation processes represented by KEGG module M numbers. They include: nitrogen fixation of converting atmospheric nitrogen to ammonia by diazotrophs, such as Rhizobium and Klebsiella, nitrification or oxidation of ammonia to nitrite and nitrate by denitrifying bacteria, such as Nitrosospira, denitrification or reduction of nitrate ultimately to molecular nitrogen by denitrifying bacteria, such as Pseudomonas, dissimilatory nitrate reduction from nitrate to ammonia by many bacteria including Enterobacteria, and annamox or anaerobic ammonium oxidation for conversion of nitrite and ammonium ion directly to molecular nitrogen by certain Planctomycetota. In the nitrogen cycle, eukaryotes are involved only in the energy-consuming assimilatory nitrate reduction. More details of organism groups responsible for each transformation step can be viewed from Taxonomy mapping.

Dissimilatory nitrate reduction, nitrate => ammonia (module M00530, complete in this genome):
(1) Nitrate => Nitrite. Nitrite + Acceptor + H2O <=> Nitrate + Reduced acceptor (R00798, EC 1.7.99.-). Catalysed by assimilatory nitrate reductase catalytic subunit: AHA_3414; nitrate reductase (cytochrome): napA (AHA_1586); nitrate reductase (cytochrome), electron transfer subunit: napB (AHA_1589). Alternatively: 2 Ferrocytochrome + Nitrate <=> 2 Ferricytochrome + Nitrite + H2O (R03071, EC 1.9.6.1). Catalysed by nitrate reductase (cytochrome): napA.
(2) Nitrite => Ammonia. Ammonia + 3 NAD+ + 2 H2O <=> Nitrite + 3 NADH + 3 H+ (R00787, EC 1.7.1.15). Catalysed by nitrite reductase (NADH) large subunit: nirB-1 (AHA_3408), nirB-2 (AHA_4118); nitrite reductase (NADH) small subunit: AHA_3407, nirD (AHA_4119). Alternatively: Ammonia + 2 H2O + 6 Ferricytochrome c <=> Nitrite + 6 Ferrocytochrome c + 6 H+ (R05712, EC 1.7.2.2). Catalysed by nitrite reductase (cytochrome c-552): nrfA (AHA_2464).

Modules complete in this genome:
* Dissimilatory nitrate reduction, nitrate => ammonia (M00530)
